One subsystem of KBase model GCF_000418365.1, a genome-scale metabolic model of Corynebacterium terpenotabidum Y-11: 3 reactions and 1 gene.
The model file names no subsystems; reactions are grouped by the subsystem or pathway that their identifiers have in BiGG, VMH, KEGG or MetaCyc, so a group may be only a fragment of its pathway.

1. Geranylgeranyl-diphosphate:geranylgeranyl-diphosphate geranylgeranyltransferase, EC 2.5.1.32, 2.5.1.99
   2 Geranylgeranyl diphosphate -> PPi + H+ + Prephytoene diphosphate  (cytosol)
   Genes: A606_RS02420

2. prephytoene diphosphate:geranylgeranyl-diphosphate geranylgeranyltransferase, EC 2.5.1.32
   Prephytoene diphosphate -> PPi + H+ + 15-cis-Phytoene  (cytosol)
   Genes: A606_RS02420

3. prephytoene diphosphate:geranylgeranyl-diphosphate geranylgeranyltransferase, EC 2.5.1.32
   Prephytoene diphosphate -> PPi + H+ + Phytoene  (cytosol)
   Genes: A606_RS02420

Subsystem: Carotenoid biosynthesis